Transport in Escherichia coli (genome 562.63882)
Subsystem of BiGGr 562_63882, a genome-scale metabolic model of Escherichia coli (genome 562.63882). It holds 132 reactions and 80 genes.
The model file names no subsystems; reactions are grouped by the subsystem or pathway that their identifiers have in BiGG, VMH, KEGG or MetaCyc, so a group may be only a fragment of its pathway.

- N-Acetylmuramate [extracellular space] → N-Acetylmuramate [periplasm]. N-acetylmuramate transport via diffusion (extracellular to periplasm), encoded by FNNBMCIH_00271 or FNNBMCIH_00969 or FNNBMCIH_01419 or FNNBMCIH_02268.
- N-Acetylmuramate [periplasm] + phosphonatoenolpyruvate [cytosol] → N-acetyl-beta-muramate 6-phosphate [cytosol] + pyruvate [cytosol]. N-acetylmuramate transport via PEP:Pyr PTS (periplasm), encoded by GAP.
- L-ascorbic acid [periplasm] + phosphonatoenolpyruvate [cytosol] → L-ascorbate-6-phosphate [cytosol] + pyruvate [cytosol]. L-ascorbate transport via PEP:Pyr PTS (periplasm), encoded by FNNBMCIH_04489 and FNNBMCIH_04487 and FNNBMCIH_02466 and FNNBMCIH_02467 and FNNBMCIH_04488.
- Maltotriose [extracellular space] → Maltotriose [periplasm]. Maltotriose transport via diffusion (extracellular to periplasm) irreversible, encoded by FNNBMCIH_04314.
- ATP(4-) [cytosol] + H2O [cytosol] + Maltotriose [periplasm] → ADP(3-) [cytosol] + hydron [cytosol] + Maltotriose [cytosol] + phosphate [cytosol]. Maltotriose transport via ABC system (periplasm), encoded by FNNBMCIH_04311 and FNNBMCIH_04313 and FNNBMCIH_04310 and FNNBMCIH_04309.
- 2 hydron [cytosol] + menaquinol-8 [cytosol] + nitrate [cytosol] → H2O [cytosol] + 2 hydron [periplasm] + menaquinone-8 [cytosol] + nitrite [cytosol]. Nitrate reductase (Menaquinol-8) (periplasm), encoded by (FNNBMCIH_01520 and FNNBMCIH_01521 and FNNBMCIH_01519 and FNNBMCIH_01518) or (FNNBMCIH_01274 and FNNBMCIH_01277 and FNNBMCIH_01276 and FNNBMCIH_01275).
- hydron [periplasm] + thymidine [periplasm] ⇌ hydron [cytosol] + thymidine [cytosol]. thymidine transport in via proton symport (periplasm), encoded by FNNBMCIH_02455.
- adenosine [periplasm] + hydron [periplasm] ⇌ adenosine [cytosol] + hydron [cytosol]. adenosine transport in via proton symport (periplasm), encoded by FNNBMCIH_02455.
- cytidine [periplasm] + hydron [periplasm] ⇌ cytidine [cytosol] + hydron [cytosol]. cytidine transport in via proton symport (periplasm), encoded by FNNBMCIH_02455.
- 2 hydron [cytosol] + nitrate [cytosol] + ubiquinol-8 [cytosol] → H2O [cytosol] + 2 hydron [periplasm] + nitrite [cytosol] + ubiquinone-8 [cytosol]. Nitrate reductase (Ubiquinol-8) (periplasm), encoded by (FNNBMCIH_01520 and FNNBMCIH_01521 and FNNBMCIH_01519 and FNNBMCIH_01518) or (FNNBMCIH_01274 and FNNBMCIH_01277 and FNNBMCIH_01276 and FNNBMCIH_01275).
- Coprogen [extracellular space] + hydron [periplasm] → Coprogen [periplasm] + hydron [cytosol]. Coprogen transport via ton system (extracellular), encoded by FNNBMCIH_01161 and FNNBMCIH_01300 and FNNBMCIH_03155 and FNNBMCIH_03156.
- ATP(4-) [cytosol] + Coprogen [periplasm] + H2O [cytosol] → ADP(3-) [cytosol] + Coprogen [cytosol] + hydron [cytosol] + phosphate [cytosol]. Coprogen transport via ABC system (periplasm), encoded by GAP.
- Fe-enterobactin [extracellular space] + hydron [periplasm] → Fe-enterobactin [periplasm] + hydron [cytosol]. Fe-enterobactin transport via ton system (extracellular), encoded by FNNBMCIH_00582 and FNNBMCIH_01300 and FNNBMCIH_03155 and FNNBMCIH_03156.
- ATP(4-) [cytosol] + Fe-enterobactin [periplasm] + H2O [cytosol] → ADP(3-) [cytosol] + Fe-enterobactin [cytosol] + hydron [cytosol] + phosphate [cytosol]. Fe-enterobactin transport via ABC system (periplasm), encoded by GAP.
- Ferroxamine minus Fe(3) [periplasm] + hydron [periplasm] → Ferroxamine minus Fe(3) [extracellular space] + hydron [cytosol]. Ferroxamine (minus Fe3) secretion (to extracellular), no gene assigned.
- Fe(III)hydoxamate, unloaded [periplasm] + hydron [periplasm] → Fe(III)hydoxamate, unloaded [extracellular space] + hydron [cytosol]. Fe(III)hydroxamate unloaded secretion (extracellular), no gene assigned.
- Ferroxamine minus Fe(3) [cytosol] + hydron [periplasm] → Ferroxamine minus Fe(3) [periplasm] + hydron [cytosol]. Ferroxamine (minus Fe3) secretion (to periplasm), no gene assigned.
- Ferrichrome minus Fe(III) [cytosol] + hydron [periplasm] → Ferrichrome minus Fe(III) [periplasm] + hydron [cytosol]. Ferrichrome (minus Fe) secretion (to periplasm), no gene assigned.
- Ferrichrome minus Fe(III) [periplasm] + hydron [periplasm] → Ferrichrome minus Fe(III) [extracellular space] + hydron [cytosol]. Ferrichrome (minus Fe) secretion (to extracellular), no gene assigned.
- 2 hydron [periplasm] + 3 menaquinol-8 [cytosol] + nitrite [periplasm] → 2 H2O [periplasm] + 3 menaquinone-8 [cytosol] + ammonium [periplasm]. Nitrite Reductase (Menaquinole-8, periplasm), encoded by FNNBMCIH_04356 and FNNBMCIH_04357 and FNNBMCIH_04358 and FNNBMCIH_04359.
- Periplasmic protein disulfide isomerase I (reduced) [periplasm] + menaquinone-8 [cytosol] → Periplasmic protein disulfide isomerase I (oxidized) [periplasm] + menaquinol-8 [cytosol]. DsbA protein reoxidation reaction (anaerobic), encoded by FNNBMCIH_01224 and FNNBMCIH_04101.
- menaquinol-8 [cytosol] + nitrate [periplasm] → H2O [periplasm] + menaquinone-8 [cytosol] + nitrite [periplasm]. Nitrate reductase (Menaquinol-8) (periplasm), encoded by GAP.
- 2 hydron [periplasm] + nitrite [periplasm] + 3 ubiquinol-8 [cytosol] → 2 H2O [periplasm] + ammonium [periplasm] + 3 ubiquinone-8 [cytosol]. Nitrite Reductase (Ubiquinole-8, periplasm), encoded by FNNBMCIH_04356 and FNNBMCIH_04357 and FNNBMCIH_04358 and FNNBMCIH_04359.
- N-Acetyl-D-glucosamine(anhydrous)N-Acetylmuramyl-tripeptide [periplasm] + hydron [periplasm] → N-Acetyl-D-glucosamine(anhydrous)N-Acetylmuramyl-tripeptide [cytosol] + hydron [cytosol]. GlcNAc-anhMurNAc tripeptide transport in via proton symport (periplasm), encoded by FNNBMCIH_00436.
- N-Acetyl-D-glucosamine(anhydrous)N-Acetylmuramyl-tetrapeptide [periplasm] + hydron [periplasm] → N-Acetyl-D-glucosamine(anhydrous)N-Acetylmuramyl-tetrapeptide [cytosol] + hydron [cytosol]. GlcNAc-anhMurNAc tetrapeptide transport in via proton symport (periplasm), encoded by FNNBMCIH_00436.
- N-Acetyl-D-glucosamine(anhydrous)N-Acetylmuramic acid [periplasm] + hydron [periplasm] → N-Acetyl-D-glucosamine(anhydrous)N-Acetylmuramic acid [cytosol] + hydron [cytosol]. GlcNAc-anhMurNAc transport in via proton symport (periplasm), encoded by FNNBMCIH_00436.
- Coprogen unloaded (no Fe(III)) [cytosol] + hydron [periplasm] → Coprogen unloaded (no Fe(III)) [periplasm] + hydron [cytosol]. Coprogen unloaded secretion, no gene assigned.
- Coprogen unloaded (no Fe(III)) [periplasm] + hydron [periplasm] → Coprogen unloaded (no Fe(III)) [extracellular space] + hydron [cytosol]. Coprogen unloaded secretion (extracellular), no gene assigned.
- Ferrichrome [extracellular space] + hydron [periplasm] → Ferrichrome [periplasm] + hydron [cytosol]. Ferrichrome transport via ton system (extracellular), encoded by FNNBMCIH_01300 and FNNBMCIH_03155 and FNNBMCIH_03156 and FNNBMCIH_00179.
- ATP(4-) [cytosol] + Ferrichrome [periplasm] + H2O [cytosol] → ADP(3-) [cytosol] + Ferrichrome [cytosol] + hydron [cytosol] + phosphate [cytosol]. Ferrichrome transport via ABC system (periplasm), encoded by GAP.
- Aerobactin [extracellular space] + hydron [periplasm] → Aerobactin [periplasm] + hydron [cytosol]. Aerobactin transport via ton system (extracellular), no gene assigned.
- Aerobactin [periplasm] + ATP(4-) [cytosol] + H2O [cytosol] → ADP(3-) [cytosol] + Aerobactin [cytosol] + hydron [cytosol] + phosphate [cytosol]. Aerobactin transport via ABC system (periplasm), encoded by GAP.
- Fe(III)hydroxamate [extracellular space] + hydron [periplasm] → Fe(III)hydroxamate [periplasm] + hydron [cytosol]. Fe(III)hydroxamine transport via ton system (extracellular), encoded by FNNBMCIH_01300 and FNNBMCIH_03155 and FNNBMCIH_03156 and FNNBMCIH_00179.
- ATP(4-) [cytosol] + Fe(III)hydroxamate [periplasm] + H2O [cytosol] → ADP(3-) [cytosol] + Fe(III)hydroxamate [cytosol] + hydron [cytosol] + phosphate [cytosol]. Ferric-dicitrate transport via ABC system (periplasm), encoded by GAP.
- Fe(III)hydoxamate, unloaded [cytosol] + hydron [periplasm] → Fe(III)hydoxamate, unloaded [periplasm] + hydron [cytosol]. Fe(III)hydroxamate unloaded secretion, no gene assigned.
- Ferric 2,3-dihydroxybenzoylserine [extracellular space] + hydron [periplasm] → Ferric 2,3-dihydroxybenzoylserine [periplasm] + hydron [cytosol]. Ferric 2,3-dihydroxybenzoylserine transport via ton system (extracellular), encoded by (FNNBMCIH_01300 and FNNBMCIH_03155 and FNNBMCIH_03156 and FNNBMCIH_00825) or (FNNBMCIH_01300 and FNNBMCIH_03155 and FNNBMCIH_03156 and FNNBMCIH_02199).
- Generic ferrioxamine-Fe-III [extracellular space] + hydron [periplasm] → Generic ferrioxamine-Fe-III [periplasm] + hydron [cytosol]. Ferroxamine transport via ton system (extracellular), encoded by FNNBMCIH_00179 and FNNBMCIH_01300 and FNNBMCIH_03155 and FNNBMCIH_03156.
- ATP(4-) [cytosol] + Generic ferrioxamine-Fe-III [periplasm] + H2O [cytosol] → ADP(3-) [cytosol] + Generic ferrioxamine-Fe-III [cytosol] + hydron [cytosol] + phosphate [cytosol]. Ferroxamine transport via ABC system (periplasm), encoded by GAP.
- 2,3-diaminopropionate [periplasm] + hydron [periplasm] → 2,3-diaminopropionate [cytosol] + hydron [cytosol]. 2,3-diaminopropionate transport in via proton symport, no gene assigned.
- Fusidic acid [periplasm] + hydron [periplasm] → Fusidic acid [extracellular space] + hydron [cytosol]. Fusidic acid transport via TolC system, encoded by (FNNBMCIH_00469 and FNNBMCIH_03184 and FNNBMCIH_00468) or (FNNBMCIH_00469 and FNNBMCIH_03184 and FNNBMCIH_02524).
- Fusidic acid [extracellular space] ⇌ Fusidic acid [periplasm]. Fusidic acid transport via diffusion (extracellular to periplasm), encoded by FNNBMCIH_02268 or FNNBMCIH_00969 or FNNBMCIH_01419 or FNNBMCIH_00271.
- hydron [periplasm] + 3H-indole [periplasm] → hydron [cytosol] + 3H-indole [cytosol]. Indole transport via proton symport, irreversible (periplasm), encoded by FNNBMCIH_03327.
- hydron [periplasm] + 1-O-methyl-Beta-D-glucuronate [periplasm] → hydron [cytosol] + 1-O-methyl-Beta-D-glucuronate [cytosol]. 1-O-methyl-Beta-D-glucuronate transport via proton symport (periplasm), encoded by FNNBMCIH_01649.
- Fe(III)dicitrate [extracellular space] + hydron [periplasm] → Fe(III)dicitrate [periplasm] + hydron [cytosol]. Ferric-dicitrate transport via ton system (extracellular), encoded by GAP.
- ATP(4-) [cytosol] + Fe(III)dicitrate [periplasm] + H2O [cytosol] → ADP(3-) [cytosol] + 2 citrate(3-) [cytosol] + iron(3+) [cytosol] + hydron [cytosol] + phosphate [cytosol]. Iron transport from ferric-dicitrate via ABC system (periplasm), encoded by GAP.
- Maltotetraose [extracellular space] → Maltotetraose [periplasm]. MaltotetraoseMaltotriose transport via diffusion (extracellular to periplasm) irreversible, encoded by FNNBMCIH_04314.
- ATP(4-) [cytosol] + H2O [cytosol] + Maltotetraose [periplasm] → ADP(3-) [cytosol] + hydron [cytosol] + Maltotetraose [cytosol] + phosphate [cytosol]. Maltotetraose transport via ABC system (periplasm), encoded by FNNBMCIH_04310 and FNNBMCIH_04309 and FNNBMCIH_04311 and FNNBMCIH_04313.
- Maltopentaose [extracellular space] → Maltopentaose [periplasm]. MaltopentaoseMaltotriose transport via diffusion (extracellular to periplasm) irreversible, encoded by FNNBMCIH_04314.
- ATP(4-) [cytosol] + H2O [cytosol] + Maltopentaose [periplasm] → ADP(3-) [cytosol] + hydron [cytosol] + Maltopentaose [cytosol] + phosphate [cytosol]. Maltopentaose transport via ABC system (periplasm), encoded by FNNBMCIH_04313 and FNNBMCIH_04309 and FNNBMCIH_04310 and FNNBMCIH_04311.
- Thiosulfate [extracellular space] ⇌ Thiosulfate [periplasm]. Thiosulfate transport via diffusion (extracellular to periplasm), encoded by FNNBMCIH_00271 or FNNBMCIH_00969 or FNNBMCIH_01419 or FNNBMCIH_02268.
- ATP(4-) [cytosol] + H2O [cytosol] + Thiosulfate [periplasm] → ADP(3-) [cytosol] + hydron [cytosol] + phosphate [cytosol] + Thiosulfate [cytosol]. Thiosulfate transport via ABC system (periplasm), encoded by GAP.
- ATP(4-) [cytosol] + H2O [cytosol] + Cold adapted KDO(2)-lipid (A) [cytosol] → ADP(3-) [cytosol] + hydron [cytosol] + Cold adapted KDO(2)-lipid (A) [periplasm] + phosphate [cytosol]. Lipid (cold) A transport via ABC system (periplasm), encoded by FNNBMCIH_00952.
- ATP(4-) [cytosol] + H2O [cytosol] + Cold adapted KDO(2)-lipid (A) [periplasm] → ADP(3-) [cytosol] + hydron [cytosol] + Cold adapted KDO(2)-lipid (A) [extracellular space] + phosphate [cytosol]. Cold lipid A transport via ABC system (periplasm to extracellular), encoded by FNNBMCIH_04563 and FNNBMCIH_04562 and FNNBMCIH_03369 and FNNBMCIH_03371 and FNNBMCIH_03370 and FNNBMCIH_00081 and FNNBMCIH_00649.
- D-Methionine [extracellular space] ⇌ D-Methionine [periplasm]. D-methionine transport via diffusion (extracellular to periplasm), encoded by FNNBMCIH_00271 or FNNBMCIH_00969 or FNNBMCIH_01419 or FNNBMCIH_02268.
- ATP(4-) [cytosol] + H2O [cytosol] + D-Methionine [periplasm] → ADP(3-) [cytosol] + hydron [cytosol] + D-Methionine [cytosol] + phosphate [cytosol]. D-methionine transport via ABC system (periplasm), encoded by FNNBMCIH_00232 and FNNBMCIH_00233 and FNNBMCIH_00231.
- 1,4-alpha-D-glucan [extracellular space] → 1,4-alpha-D-glucan [periplasm]. 1,4-alpha-D-glucan transport via diffusion (extracellular to periplasm) irreversible, encoded by FNNBMCIH_04314.
- 1,4-alpha-D-glucan [periplasm] + ATP(4-) [cytosol] + H2O [cytosol] → 1,4-alpha-D-glucan [cytosol] + ADP(3-) [cytosol] + hydron [cytosol] + phosphate [cytosol]. 1,4-alpha-D-glucan transport via ABC system (periplasm), encoded by FNNBMCIH_04309 and FNNBMCIH_04311 and FNNBMCIH_04313 and FNNBMCIH_04310.
- L-alanine-D-glutamate-meso-2,6-diaminoheptanedioate-D-alanine [extracellular space] ⇌ L-alanine-D-glutamate-meso-2,6-diaminoheptanedioate-D-alanine [periplasm]. LalaDgluMdapDala (pentapeptide) transport via diffusion (extracellular to periplasm), encoded by FNNBMCIH_00271 or FNNBMCIH_00969 or FNNBMCIH_01419 or FNNBMCIH_02268.
- L-alanine-D-glutamate-meso-2,6-diaminoheptanedioate-D-alanine [periplasm] + ATP(4-) [cytosol] + H2O [cytosol] → L-alanine-D-glutamate-meso-2,6-diaminoheptanedioate-D-alanine [cytosol] + ADP(3-) [cytosol] + hydron [cytosol] + phosphate [cytosol]. Tetrapeptide (LalaDgluMdapDala) transport via ABC system (periplasm), encoded by (FNNBMCIH_01290 and FNNBMCIH_01294 and FNNBMCIH_01291 and FNNBMCIH_01292 and FNNBMCIH_01293) or (FNNBMCIH_02223 and FNNBMCIH_02226 and FNNBMCIH_02224 and FNNBMCIH_02225).
- L-alanine-D-glutamate-meso-2,6-diaminoheptanedioate [extracellular space] ⇌ L-alanine-D-glutamate-meso-2,6-diaminoheptanedioate [periplasm]. LalaDgluMdap (tripeptide) transport via diffusion (extracellular to periplasm), encoded by FNNBMCIH_00271 or FNNBMCIH_00969 or FNNBMCIH_01419 or FNNBMCIH_02268.
- L-alanine-D-glutamate-meso-2,6-diaminoheptanedioate [periplasm] + ATP(4-) [cytosol] + H2O [cytosol] → L-alanine-D-glutamate-meso-2,6-diaminoheptanedioate [cytosol] + ADP(3-) [cytosol] + hydron [cytosol] + phosphate [cytosol]. Tripeptide (LalaDgluMdap) transport via ABC system (periplasm), encoded by (FNNBMCIH_01292 and FNNBMCIH_01294 and FNNBMCIH_01291 and FNNBMCIH_01400 and FNNBMCIH_01293) or (FNNBMCIH_02223 and FNNBMCIH_02226 and FNNBMCIH_02224 and FNNBMCIH_02225) or (FNNBMCIH_01292 and FNNBMCIH_01294 and FNNBMCIH_01293 and FNNBMCIH_01291 and FNNBMCIH_01290).
- N-Acetyl-D-glucosamine(anhydrous)N-Acetylmuramic acid [extracellular space] ⇌ N-Acetyl-D-glucosamine(anhydrous)N-Acetylmuramic acid [periplasm]. GlcNAc-anhMurNAc transport via diffusion (extracellular to periplasm), encoded by FNNBMCIH_00271 or FNNBMCIH_00969 or FNNBMCIH_01419 or FNNBMCIH_02268.
- Undecaprenyl phosphate-4-amino-4-deoxy-L-arabinose [cytosol] → Undecaprenyl phosphate-4-amino-4-deoxy-L-arabinose [periplasm]. Transport (cytoplasm to periplasm), encoded by FNNBMCIH_02311 and FNNBMCIH_02310.
- 2-Acyl-sn-glycero-3-phosphoethanolamine (n-C12:0) [periplasm] → 2-Acyl-sn-glycero-3-phosphoethanolamine (n-C12:0) [cytosol]. 2-Acyl-sn-glycero-3-phosphoethanolamine (n-C12:0) transporter via facilitated diffusion (periplasm), encoded by FNNBMCIH_02922.
- 2-dodecanoyl-sn-glycerol 3-phosphate [periplasm] → 2-dodecanoyl-sn-glycerol 3-phosphate [cytosol]. 2-Acyl-sn-glycero-3-phosphatidate (n-C12:0) transporter via facilitated diffusion (periplasm), encoded by FNNBMCIH_02922.
- 2-Acyl-sn-glycero-3-phosphoglycerol (n-C18:0) [periplasm] → 2-Acyl-sn-glycero-3-phosphoglycerol (n-C18:0) [cytosol]. 2-Acyl-sn-glycero-3-phosphoglycerol (n-C18:0) transporter via facilitated diffusion (periplasm), encoded by FNNBMCIH_02922.
- 2-Acyl-sn-glycero-3-phosphoglycerol (n-C14:1) [periplasm] → 2-Acyl-sn-glycero-3-phosphoglycerol (n-C14:1) [cytosol]. 2-Acyl-sn-glycero-3-phosphoglycerol (n-C14:1) transporter via facilitated diffusion (periplasm), encoded by FNNBMCIH_02922.
- 2-Acyl-sn-glycero-3-phosphoglycerol (n-C16:1) [periplasm] → 2-Acyl-sn-glycero-3-phosphoglycerol (n-C16:1) [cytosol]. 2-Acyl-sn-glycero-3-phosphoglycerol (n-C16:1) transporter via facilitated diffusion (periplasm), encoded by FNNBMCIH_02922.
- 2-Acyl-sn-glycero-3-phosphoglycerol (n-C18:1) [periplasm] → 2-Acyl-sn-glycero-3-phosphoglycerol (n-C18:1) [cytosol]. 2-Acyl-sn-glycero-3-phosphoglycerol (n-C18:1) transporter via facilitated diffusion (periplasm), encoded by FNNBMCIH_02922.
- ATP(4-) [cytosol] + H2O [cytosol] + Phosphatidylglycerol (dihexadec-9-enoyl, n-C16:1) [cytosol] → ADP(3-) [cytosol] + hydron [cytosol] + Phosphatidylglycerol (dihexadec-9-enoyl, n-C16:1) [periplasm] + phosphate [cytosol]. Phosphatidylglycerol transport via ABC system (n-C16:1, periplasm), encoded by FNNBMCIH_00952.
- ATP(4-) [cytosol] + H2O [cytosol] + Phosphatidylglycerophosphate (didodecanoyl, n-C12:0) [cytosol] → ADP(3-) [cytosol] + hydron [cytosol] + Phosphatidylglycerophosphate (didodecanoyl, n-C12:0) [periplasm] + phosphate [cytosol]. Phosphatidylglycerophosphate transport via ABC system (n-C12:0, periplasm), encoded by FNNBMCIH_00952.
- ATP(4-) [cytosol] + H2O [cytosol] + Phosphatidylglycerophosphate (dihexadec-9-enoyl, n-C16:1) [cytosol] → ADP(3-) [cytosol] + hydron [cytosol] + Phosphatidylglycerophosphate (dihexadec-9-enoyl, n-C16:1) [periplasm] + phosphate [cytosol]. Phosphatidylglycerophosphate transport via ABC system (n-C16:1, periplasm), encoded by FNNBMCIH_00952.
- ATP(4-) [cytosol] + H2O [cytosol] + Phosphatidylglycerophosphate (dioctadec-11-enoyl, n-C18:1) [cytosol] → ADP(3-) [cytosol] + hydron [cytosol] + Phosphatidylglycerophosphate (dioctadec-11-enoyl, n-C18:1) [periplasm] + phosphate [cytosol]. Phosphatidylglycerophosphate transport via ABC system (n-C18:1, periplasm), encoded by FNNBMCIH_00952.
- ATP(4-) [cytosol] + H2O [cytosol] + 1,2-didodecanoyl-sn-glycerol 3-phosphate [cytosol] → ADP(3-) [cytosol] + hydron [cytosol] + 1,2-didodecanoyl-sn-glycerol 3-phosphate [periplasm] + phosphate [cytosol]. Phosphatidate transport via ABC system (n-C12:0, periplasm), encoded by FNNBMCIH_00952.
- ATP(4-) [cytosol] + H2O [cytosol] + 1,2-dioctadec-11-enoyl-sn-glycerol 3-phosphate [cytosol] → ADP(3-) [cytosol] + hydron [cytosol] + 1,2-dioctadec-11-enoyl-sn-glycerol 3-phosphate [periplasm] + phosphate [cytosol]. Phosphatidate transport via ABC system (n-C18:1, periplasm), encoded by FNNBMCIH_00952.
- 2-Acyl-sn-glycero-3-phosphoglycerol (n-C14:0) [periplasm] → 2-Acyl-sn-glycero-3-phosphoglycerol (n-C14:0) [cytosol]. 2-Acyl-sn-glycero-3-phosphoglycerol (n-C14:0) transporter via facilitated diffusion (periplasm), encoded by FNNBMCIH_02922.
- 2-Acyl-sn-glycero-3-phosphoglycerol (n-C16:0) [periplasm] → 2-Acyl-sn-glycero-3-phosphoglycerol (n-C16:0) [cytosol]. 2-Acyl-sn-glycero-3-phosphoglycerol (n-C16:0) transporter via facilitated diffusion (periplasm), encoded by FNNBMCIH_02922.
- ATP(4-) [cytosol] + H2O [cytosol] + Phosphatidylglycerol (dihexadecanoyl, n-C16:0) [cytosol] → ADP(3-) [cytosol] + hydron [cytosol] + Phosphatidylglycerol (dihexadecanoyl, n-C16:0) [periplasm] + phosphate [cytosol]. Phosphatidylglycerol transport via ABC system (n-C16:0, periplasm), encoded by FNNBMCIH_00952.
- ATP(4-) [cytosol] + H2O [cytosol] + Phosphatidylglycerophosphate (ditetradecanoyl, n-C14:0) [cytosol] → ADP(3-) [cytosol] + hydron [cytosol] + Phosphatidylglycerophosphate (ditetradecanoyl, n-C14:0) [periplasm] + phosphate [cytosol]. Phosphatidylglycerophosphate transport via ABC system (n-C14:0, periplasm), encoded by FNNBMCIH_00952.
- Maltohexaose [extracellular space] → Maltohexaose [periplasm]. Maltohexaose transport via diffusion (extracellular to periplasm) irreversible, encoded by FNNBMCIH_04314.
- ATP(4-) [cytosol] + H2O [cytosol] + Maltohexaose [periplasm] → ADP(3-) [cytosol] + hydron [cytosol] + Maltohexaose [cytosol] + phosphate [cytosol]. Maltohexaose transport via ABC system (periplasm), encoded by FNNBMCIH_04311 and FNNBMCIH_04309 and FNNBMCIH_04310 and FNNBMCIH_04313.
- 2,3-diaminopropionate [extracellular space] ⇌ 2,3-diaminopropionate [periplasm]. 2,3-diaminopropionate transport via diffusion, encoded by FNNBMCIH_00271 or FNNBMCIH_00969 or FNNBMCIH_01419 or FNNBMCIH_02268.
- 2 undecaprenyldiphospho-N-acetyl-(N-acetylglucosaminyl)muramoyl-L-alanyl-D-gamma-glutamyl-meso-2,6-diaminopimeloyl-D-alanyl-D-alanine(4-) [cytosol] → 2 hydron [cytosol] + Two linked disacharide pentapeptide murein units (uncrosslinked, middle of chain) [periplasm] + 2 ditrans,polycis-undecaprenyl diphosphate(3-) [cytosol]. Murein polymerizing transglycosylase, encoded by (FNNBMCIH_01125 and FNNBMCIH_00117 and FNNBMCIH_03378) or (FNNBMCIH_03584 and FNNBMCIH_01125 and FNNBMCIH_00117) or (FNNBMCIH_00178 and FNNBMCIH_01125 and FNNBMCIH_00117).
- Two linked disacharide pentapeptide murein units (uncrosslinked, middle of chain) [periplasm] + undecaprenyldiphospho-N-acetyl-(N-acetylglucosaminyl)muramoyl-L-alanyl-D-gamma-glutamyl-meso-2,6-diaminopimeloyl-D-alanyl-D-alanine(4-) [cytosol] → hydron [cytosol] + Three linked disacharide pentapeptide murein units (uncrosslinked, middle of chain) [periplasm] + ditrans,polycis-undecaprenyl diphosphate(3-) [cytosol]. Murein polymerizing transglycosylase 2 (three linked units), encoded by (FNNBMCIH_00178 and FNNBMCIH_01125 and FNNBMCIH_00117) or (FNNBMCIH_01125 and FNNBMCIH_00117 and FNNBMCIH_03378) or (FNNBMCIH_03584 and FNNBMCIH_01125 and FNNBMCIH_00117).
- D-glucopyranose [extracellular space] ⇌ D-glucopyranose [periplasm]. glucose transport via diffusion (extracellular to periplasm), encoded by FNNBMCIH_00271 or FNNBMCIH_00969 or FNNBMCIH_01419 or FNNBMCIH_02268.
- ATP(4-) [cytosol] + Core oligosaccharide lipid A [cytosol] + H2O [cytosol] → ADP(3-) [cytosol] + Core oligosaccharide lipid A [periplasm] + hydron [cytosol] + phosphate [cytosol]. Core oligosaccharide lipid A transport via ABC system (periplasm), encoded by FNNBMCIH_00952.
- ATP(4-) [cytosol] + Core oligosaccharide lipid A [periplasm] + H2O [cytosol] → ADP(3-) [cytosol] + Core oligosaccharide lipid A [extracellular space] + hydron [cytosol] + phosphate [cytosol]. Core oligosaccharide lipid A transport via ABC system (periplasm to extracellular), encoded by FNNBMCIH_00649 and FNNBMCIH_03370 and FNNBMCIH_04563 and FNNBMCIH_03371 and FNNBMCIH_03369 and FNNBMCIH_00081 and FNNBMCIH_04562.
- ATP(4-) [cytosol] + H2O [cytosol] + Phosphatidylethanolamine (ditetradec-7-enoyl, n-C14:1) [cytosol] → ADP(3-) [cytosol] + hydron [cytosol] + Phosphatidylethanolamine (ditetradec-7-enoyl, n-C14:1) [periplasm] + phosphate [cytosol]. Phosphatidylethanolamine transport via ABC system (n-C14:1, periplasm), encoded by FNNBMCIH_00952.
- ATP(4-) [cytosol] + H2O [cytosol] + Phosphatidylethanolamine (dihexadec-9enoyl, n-C16:1) [cytosol] → ADP(3-) [cytosol] + hydron [cytosol] + Phosphatidylethanolamine (dihexadec-9enoyl, n-C16:1) [periplasm] + phosphate [cytosol]. Phosphatidylethanolamine transport via ABC system (n-C16:1, periplasm), encoded by FNNBMCIH_00952.
- ATP(4-) [cytosol] + H2O [cytosol] + Phosphatidylglycerol (ditetradecanoyl, n-C14:0) [cytosol] → ADP(3-) [cytosol] + hydron [cytosol] + Phosphatidylglycerol (ditetradecanoyl, n-C14:0) [periplasm] + phosphate [cytosol]. Phosphatidylglycerol transport via ABC system (n-C14:0, periplasm), encoded by FNNBMCIH_00952.
- ATP(4-) [cytosol] + H2O [cytosol] + Phosphatidylglycerol (ditetradec-7-enoyl, n-C14:1) [cytosol] → ADP(3-) [cytosol] + hydron [cytosol] + Phosphatidylglycerol (ditetradec-7-enoyl, n-C14:1) [periplasm] + phosphate [cytosol]. Phosphatidylglycerol transport via ABC system (n-C14:1, periplasm), encoded by FNNBMCIH_00952.
- ATP(4-) [cytosol] + H2O [cytosol] + Phosphatidylglycerol (dioctadecanoyl, n-C18:0) [cytosol] → ADP(3-) [cytosol] + hydron [cytosol] + Phosphatidylglycerol (dioctadecanoyl, n-C18:0) [periplasm] + phosphate [cytosol]. Phosphatidylglycerol transport via ABC system (n-C18:0, periplasm), encoded by FNNBMCIH_00952.
- ATP(4-) [cytosol] + H2O [cytosol] + Phosphatidylglycerol (dioctadec-11-enoyl, n-C18:1) [cytosol] → ADP(3-) [cytosol] + hydron [cytosol] + Phosphatidylglycerol (dioctadec-11-enoyl, n-C18:1) [periplasm] + phosphate [cytosol]. Phosphatidylglycerol transport via ABC system (n-C18:1, periplasm), encoded by FNNBMCIH_00952.
- ATP(4-) [cytosol] + H2O [cytosol] + Phosphatidylglycerophosphate (ditetradec-7-enoyl, n-C14:1) [cytosol] → ADP(3-) [cytosol] + hydron [cytosol] + Phosphatidylglycerophosphate (ditetradec-7-enoyl, n-C14:1) [periplasm] + phosphate [cytosol]. Phosphatidylglycerophosphate transport via ABC system (n-C14:1, periplasm), encoded by FNNBMCIH_00952.
- ATP(4-) [cytosol] + H2O [cytosol] + Phosphatidylglycerophosphate (dihexadecanoyl, n-C16:0) [cytosol] → ADP(3-) [cytosol] + hydron [cytosol] + Phosphatidylglycerophosphate (dihexadecanoyl, n-C16:0) [periplasm] + phosphate [cytosol]. Phosphatidylglycerophosphate transport via ABC system (n-C16:0, periplasm), encoded by FNNBMCIH_00952.
- ATP(4-) [cytosol] + H2O [cytosol] + Phosphatidylglycerophosphate (dioctadecanoyl, n-C18:0) [cytosol] → ADP(3-) [cytosol] + hydron [cytosol] + Phosphatidylglycerophosphate (dioctadecanoyl, n-C18:0) [periplasm] + phosphate [cytosol]. Phosphatidylglycerophosphate transport via ABC system (n-C18:0, periplasm), encoded by FNNBMCIH_00952.
- ATP(4-) [cytosol] + H2O [cytosol] + Phosphatidylglycerol (didodecanoyl, n-C12:0) [cytosol] → ADP(3-) [cytosol] + hydron [cytosol] + Phosphatidylglycerol (didodecanoyl, n-C12:0) [periplasm] + phosphate [cytosol]. Phosphatidylglycerol transport via ABC system (n-C12:0, periplasm), encoded by FNNBMCIH_00952.
- ATP(4-) [cytosol] + H2O [cytosol] + Phosphatidylethanolamine (ditetradecanoyl, n-C14:0) [cytosol] → ADP(3-) [cytosol] + hydron [cytosol] + Phosphatidylethanolamine (ditetradecanoyl, n-C14:0) [periplasm] + phosphate [cytosol]. Phosphatidylethanolamine transport via ABC system (n-C14:0, periplasm), encoded by FNNBMCIH_00952.
- 2-Acyl-sn-glycero-3-phosphoethanolamine (n-C14:1) [periplasm] → 2-Acyl-sn-glycero-3-phosphoethanolamine (n-C14:1) [cytosol]. 2-Acyl-sn-glycero-3-phosphoethanolamine (n-C14:1) transporter via facilitated diffusion (periplasm), encoded by FNNBMCIH_02922.
- 2-Acyl-sn-glycero-3-phosphoethanolamine (n-C16:1) [periplasm] → 2-Acyl-sn-glycero-3-phosphoethanolamine (n-C16:1) [cytosol]. 2-Acyl-sn-glycero-3-phosphoethanolamine (n-C16:1) transporter via facilitated diffusion (periplasm), encoded by FNNBMCIH_02922.
- 2-hexadec-9-enoyl-sn-glycerol 3-phosphate [periplasm] → 2-hexadec-9-enoyl-sn-glycerol 3-phosphate [cytosol]. 2-Acyl-sn-glycero-3-phosphatidate (n-C16:1) transporter via facilitated diffusion (periplasm), encoded by FNNBMCIH_02922.
- 2-octadec-11-enoyl-sn-glycerol 3-phosphate [periplasm] → 2-octadec-11-enoyl-sn-glycerol 3-phosphate [cytosol]. 2-Acyl-sn-glycero-3-phosphatidate (n-C18:1) transporter via facilitated diffusion (periplasm), encoded by FNNBMCIH_02922.
- 2-Acyl-sn-glycero-3-phosphoglycerol (n-C12:0) [periplasm] → 2-Acyl-sn-glycero-3-phosphoglycerol (n-C12:0) [cytosol]. 2-Acyl-sn-glycero-3-phosphoglycerol (n-C12:0) transporter via facilitated diffusion (periplasm), encoded by FNNBMCIH_02922.
- ATP(4-) [cytosol] + H2O [cytosol] + 1,2-ditetradec-7-enoyl-sn-glycerol 3-phosphate [cytosol] → ADP(3-) [cytosol] + hydron [cytosol] + 1,2-ditetradec-7-enoyl-sn-glycerol 3-phosphate [periplasm] + phosphate [cytosol]. Phosphatidate transport via ABC system (n-C14:1, periplasm), encoded by FNNBMCIH_00952.
- ATP(4-) [cytosol] + H2O [cytosol] + 1,2-dihexadec-9-enoyl-sn-glycerol 3-phosphate [cytosol] → ADP(3-) [cytosol] + hydron [cytosol] + 1,2-dihexadec-9-enoyl-sn-glycerol 3-phosphate [periplasm] + phosphate [cytosol]. Phosphatidate transport via ABC system (n-C16:1, periplasm), encoded by FNNBMCIH_00952.
- ATP(4-) [cytosol] + H2O [cytosol] + 1,2-dioctadecanoyl-sn-glycerol 3-phosphate [cytosol] → ADP(3-) [cytosol] + hydron [cytosol] + 1,2-dioctadecanoyl-sn-glycerol 3-phosphate [periplasm] + phosphate [cytosol]. Phosphatidate transport via ABC system (n-C18:0, periplasm), encoded by FNNBMCIH_00952.
- ATP(4-) [cytosol] + H2O [cytosol] + Phosphatidylethanolamine (didodecanoyl, n-C12:0) [cytosol] → ADP(3-) [cytosol] + hydron [cytosol] + Phosphatidylethanolamine (didodecanoyl, n-C12:0) [periplasm] + phosphate [cytosol]. Phosphatidylethanolamine transport via ABC system (n-C12:0, periplasm), encoded by FNNBMCIH_00952.
- Periplasmic protein disulfide isomerase I (reduced) [periplasm] + ubiquinone-8 [cytosol] → Periplasmic protein disulfide isomerase I (oxidized) [periplasm] + ubiquinol-8 [cytosol]. DsbA protein reoxidation reaction (aerobic), encoded by FNNBMCIH_01224 and FNNBMCIH_04101.
- Protein disulfide isomerase II (oxidized) [periplasm] + Fused thiol:disulfide interchange protein (reduced) [cytosol] → Protein disulfide isomerase II (reduced) [periplasm] + Fused thiol:disulfide interchange protein (oxidized) [cytosol]. Thiol:disulfide reductase (DsbC), encoded by FNNBMCIH_02995 and FNNBMCIH_04424.
- 2-Acyl-sn-glycero-3-phosphoethanolamine (n-C18:1) [periplasm] → 2-Acyl-sn-glycero-3-phosphoethanolamine (n-C18:1) [cytosol]. 2-Acyl-sn-glycero-3-phosphoethanolamine (n-C18:1) transporter via facilitated diffusion (periplasm), encoded by FNNBMCIH_02922.
- 2-tetradecanoyl-sn-glycerol 3-phosphate [periplasm] → 2-tetradecanoyl-sn-glycerol 3-phosphate [cytosol]. 2-Acyl-sn-glycero-3-phosphatidate (n-C14:0) transporter via facilitated diffusion (periplasm), encoded by FNNBMCIH_02922.
- 2-hexadecanoyl-sn-glycerol 3-phosphate [periplasm] → 2-hexadecanoyl-sn-glycerol 3-phosphate [cytosol]. 2-Acyl-sn-glycero-3-phosphatidate (n-C16:0) transporter via facilitated diffusion (periplasm), encoded by FNNBMCIH_02922.
- 2-octadecanoyl-sn-glycerol 3-phosphate [periplasm] → 2-octadecanoyl-sn-glycerol 3-phosphate [cytosol]. 2-Acyl-sn-glycero-3-phosphatidate (n-C18:0) transporter via facilitated diffusion (periplasm), encoded by FNNBMCIH_02922.
- 2-tetradec-7-enoyl-sn-glycerol 3-phosphate [periplasm] → 2-tetradec-7-enoyl-sn-glycerol 3-phosphate [cytosol]. 2-Acyl-sn-glycero-3-phosphatidate (n-C14:1) transporter via facilitated diffusion (periplasm), encoded by FNNBMCIH_02922.
- ATP(4-) [cytosol] + H2O [cytosol] + Phosphatidylethanolamine (dioctadec-11-enoyl, n-C18:1) [cytosol] → ADP(3-) [cytosol] + hydron [cytosol] + Phosphatidylethanolamine (dioctadec-11-enoyl, n-C18:1) [periplasm] + phosphate [cytosol]. Phosphatidylethanolamine transport via ABC system (n-C18:1, periplasm), encoded by FNNBMCIH_00952.
- Fused thiol:disulfide interchange protein (reduced) [cytosol] + Periplasmic disulfide isomerase/thiol-disulphide oxidase (oxidized) [periplasm] → Fused thiol:disulfide interchange protein (oxidized) [cytosol] + Periplasmic disulfide isomerase/thiol-disulphide oxidase (reduced) [periplasm]. Thiol:disulfide reductase (DsbG), encoded by FNNBMCIH_00612 and FNNBMCIH_04424.
- 4-Amino-4-deoxy-L-arabinose modified core oligosaccharide lipid A [periplasm] + ATP(4-) [cytosol] + H2O [cytosol] → 4-Amino-4-deoxy-L-arabinose modified core oligosaccharide lipid A [extracellular space] + ADP(3-) [cytosol] + hydron [cytosol] + phosphate [cytosol]. Arabinose modified core oligosaccharide lipid A transport via ABC system (periplasm to extracellular), encoded by FNNBMCIH_04563 and FNNBMCIH_04562 and FNNBMCIH_03369 and FNNBMCIH_03371 and FNNBMCIH_03370 and FNNBMCIH_00081 and FNNBMCIH_00649.
- ATP(4-) [cytosol] + (enterobacterial common antigen)x4 core oligosaccharide lipid A [periplasm] + H2O [cytosol] → ADP(3-) [cytosol] + (enterobacterial common antigen)x4 core oligosaccharide lipid A [extracellular space] + hydron [cytosol] + phosphate [cytosol]. Enterobacterial common antigen (x4) core oligosaccharide lipid A transport via ABC system (periplasm to extracellular), encoded by FNNBMCIH_04563 and FNNBMCIH_04562 and FNNBMCIH_03369 and FNNBMCIH_03371 and FNNBMCIH_03370 and FNNBMCIH_00081 and FNNBMCIH_00649.
- ATP(4-) [cytosol] + Core oligosaccharide lipid A diphosphate [periplasm] + H2O [cytosol] → ADP(3-) [cytosol] + Core oligosaccharide lipid A diphosphate [extracellular space] + hydron [cytosol] + phosphate [cytosol]. Core oligosaccharide lipid A diphosphate transport via ABC system (periplasm to extracellular), encoded by FNNBMCIH_04563 and FNNBMCIH_04562 and FNNBMCIH_03369 and FNNBMCIH_03371 and FNNBMCIH_03370 and FNNBMCIH_00081 and FNNBMCIH_00649.
- FAD [cytosol] → FAD [periplasm]. FAD transporter, periplasm, encoded by FNNBMCIH_02063.
- FAD [periplasm] ⇌ FAD [extracellular space]. FAD transport, outer membrane, encoded by FNNBMCIH_00271 or FNNBMCIH_02268 or FNNBMCIH_01419 or FNNBMCIH_00969.
- 1-O-methyl-Beta-D-glucuronate [extracellular space] ⇌ 1-O-methyl-Beta-D-glucuronate [periplasm]. 1-O-methyl-Beta-D-glucuronate via diffusion (extracellular), encoded by FNNBMCIH_01419 or FNNBMCIH_00271 or FNNBMCIH_02268 or FNNBMCIH_00969.
- FMN [cytosol] → FMN [periplasm]. FMN transporter, periplasm, encoded by FNNBMCIH_02063.
- FMN [periplasm] ⇌ FMN [extracellular space]. FMN transport, outer membrane, encoded by FNNBMCIH_00969 or FNNBMCIH_00271 or FNNBMCIH_02268 or FNNBMCIH_01419.
- manganese(2+) [cytosol] → manganese(2+) [periplasm]. manganese transport in via permease (no H+), encoded by FNNBMCIH_01871.
- ATP(4-) [cytosol] + H2O [cytosol] + (O16 antigen)x4 core oligosaccharide lipid A [periplasm] → ADP(3-) [cytosol] + hydron [cytosol] + (O16 antigen)x4 core oligosaccharide lipid A [extracellular space] + phosphate [cytosol]. O16 antigen (x4) core oligosaccharide lipid A transport via ABC system (periplasm to extracellular), encoded by FNNBMCIH_04563 and FNNBMCIH_04562 and FNNBMCIH_03369 and FNNBMCIH_03371 and FNNBMCIH_03370 and FNNBMCIH_00081 and FNNBMCIH_00649.
- ATP(4-) [cytosol] + Phosphoethanolamine KDO(2)-lipid (A) [periplasm] + H2O [cytosol] → ADP(3-) [cytosol] + Phosphoethanolamine KDO(2)-lipid (A) [extracellular space] + hydron [cytosol] + phosphate [cytosol]. Phosphoethanolamine lipid A transport via ABC system (periplasm to extracellular), encoded by FNNBMCIH_04563 and FNNBMCIH_04562 and FNNBMCIH_03369 and FNNBMCIH_03371 and FNNBMCIH_03370 and FNNBMCIH_00081 and FNNBMCIH_00649.
- nitrate [periplasm] + ubiquinol-8 [cytosol] → H2O [periplasm] + nitrite [periplasm] + ubiquinone-8 [cytosol]. Nitrate reductase (Ubiquinol-8), encoded by GAP.
- O16 antigen undecaprenyl diphosphate [cytosol] → O16 antigen undecaprenyl diphosphate [periplasm]. O16 antigen (flippase, cytoplasm to periplasm), encoded by GAP.
- ATP(4-) [cytosol] + 2-3-dihydroxybenzoylserine trimer-Fe-III [periplasm] + H2O [cytosol] → ADP(3-) [cytosol] + 2-3-dihydroxybenzoylserine trimer-Fe-III [cytosol] + hydron [cytosol] + phosphate [cytosol]. 23dhbsz3 Fe III transport via ABC system periplasm, encoded by GAP.
- Poly-?-1,6-N-acetyl-D-glucosamine [cytosol] → Poly-?-1,6-N-acetyl-D-glucosamine [periplasm]. Transport of poly-?-1,6-N-acetyl-D-glucosamine (poly-?-1,6-N-acetyl-D-glucosamine synthase), encoded by GAP.
- 1' Phosphoethanolamin lipidIVa [periplasm] → Periplasmic lipid A binding protein [periplasm] + 1' Phosphoethanolamin lipidIVa [extracellular space]. Phosphoethanolamine lipid IVa transport via vector periplasm to extracellular, encoded by FNNBMCIH_01454.

Genes: FNNBMCIH_00271, FNNBMCIH_00969, FNNBMCIH_01419, FNNBMCIH_02268, FNNBMCIH_01520, FNNBMCIH_01521, FNNBMCIH_01519, FNNBMCIH_01518, FNNBMCIH_01274, FNNBMCIH_01277, FNNBMCIH_01276, FNNBMCIH_01275, FNNBMCIH_02455, FNNBMCIH_04489, FNNBMCIH_04487, FNNBMCIH_02466, FNNBMCIH_02467, FNNBMCIH_04488, FNNBMCIH_01161, FNNBMCIH_01300, FNNBMCIH_03155, FNNBMCIH_03156, FNNBMCIH_00582, FNNBMCIH_04314, FNNBMCIH_00952, FNNBMCIH_04356, FNNBMCIH_04357, FNNBMCIH_04358, FNNBMCIH_04359, FNNBMCIH_01292, FNNBMCIH_01294, FNNBMCIH_01291, FNNBMCIH_01400, FNNBMCIH_01293, FNNBMCIH_02223, FNNBMCIH_02226, FNNBMCIH_02224, FNNBMCIH_02225, FNNBMCIH_01290, FNNBMCIH_00436, FNNBMCIH_04311, FNNBMCIH_04309, FNNBMCIH_04310, FNNBMCIH_04313, FNNBMCIH_00232, FNNBMCIH_00233, FNNBMCIH_00231, FNNBMCIH_00179, FNNBMCIH_02311, FNNBMCIH_02310, FNNBMCIH_02922, FNNBMCIH_00825, FNNBMCIH_02199, FNNBMCIH_01125, FNNBMCIH_00117, FNNBMCIH_03378, FNNBMCIH_03584, FNNBMCIH_00178, FNNBMCIH_01224, FNNBMCIH_04101, FNNBMCIH_02995, FNNBMCIH_04424, FNNBMCIH_00612, FNNBMCIH_04563, FNNBMCIH_04562, FNNBMCIH_03369, FNNBMCIH_03371, FNNBMCIH_03370, FNNBMCIH_00081, FNNBMCIH_00649, FNNBMCIH_00469, FNNBMCIH_03184, FNNBMCIH_00468, FNNBMCIH_02524, FNNBMCIH_02063, FNNBMCIH_03327, FNNBMCIH_01649, FNNBMCIH_01871, GAP, FNNBMCIH_01454